Butanoate metabolism in an organism or community that the file does not name
Subsystem of P3_F8 (Mvgnu/glyclact), a genome-scale metabolic model of an organism or community that the file does not name. It holds 11 reactions and 8 genes.
The model file names no subsystems; reactions are grouped by the subsystem or pathway that their identifiers have in BiGG, VMH, KEGG or MetaCyc, so a group may be only a fragment of its pathway.

- Acetaldehyde + Acetyl-CoA + H+ + Nicotinamide adenine dinucleotide - reduced <=> S-acetoin + Coenzyme A + Nicotinamide adenine dinucleotide in the cytosol. AAAN, no gene assigned.
- Butanol + Nicotinamide adenine dinucleotide phosphate => Butanal + H+ + Nicotinamide adenine dinucleotide phosphate - reduced in the cytosol. Alcohol dehydrogenase (butanol) NADP depnedent (EC 1.1.1.-, 1.1.1.1, 1.1.1.188, 1.1.1.2, 1.1.1.21), no gene assigned. KEGG R03545; MetaNetX MNXR95729.
- Butanal + H+ + Nicotinamide adenine dinucleotide - reduced <=> 1-Butanol + Nicotinamide adenine dinucleotide in the cytosol. Butanol synthase (EC 1.1.1.-), encoded by PALJNNCD_01212. Rhea 33199, 33200; KEGG R03544; MetaNetX MNXR95728.
- Butanal + H+ + Nicotinamide adenine dinucleotide phosphate - reduced => 1-Butanol + Nicotinamide adenine dinucleotide phosphate in the cytosol. Butanol synthase (NADPH) (EC 1.1.1.-, 1.1.1.1, 1.1.1.188, 1.1.1.2, 1.1.1.21), no gene assigned. KEGG R03545; MetaNetX MNXR95729.
- (R)-3-Hydroxybutanoate + Nicotinamide adenine dinucleotide <=> Acetoacetate + H+ + Nicotinamide adenine dinucleotide - reduced in the cytosol. 3-HYDROXYBUTYRATE-DEHYDROGENASE-RXN (EC 1.1.1.30), encoded by PALJNNCD_02773. Rhea 20521, 20522; KEGG R01361; MetaNetX MNXR96232.
- CO2 + H2O <=> H+ + Bicarbonate in the cytosol. HCO3 equilibration reaction (EC 4.2.1.1), encoded by PALJNNCD_01567 or PALJNNCD_02229 or PALJNNCD_02530 (can also be spontaneous). Rhea 10748, 10749; KEGG R00132, R10092; MetaNetX MNXR100482.
- 4 H+ + Vinylacetyl-CoA <=> Crotonyl-CoA in the cytosol. VACOAI_2, no gene assigned.
- R Acetoin + Nicotinamide adenine dinucleotide => Diacetyl + H+ + Nicotinamide adenine dinucleotide - reduced in the cytosol. Acetoin dehydrogenase (EC 1.1.1.303), encoded by PALJNNCD_00173 or PALJNNCD_03094. Rhea 22900, 22901; KEGG R02855; MetaNetX MNXR95419.
- Diacetyl + Nicotinamide adenine dinucleotide - reduced + H+ => R Acetoin + Nicotinamide adenine dinucleotide in the cytosol. ACTD_1, encoded by PALJNNCD_04366.
- R Acetoin + Nicotinamide adenine dinucleotide phosphate => Diacetyl + H+ + Nicotinamide adenine dinucleotide phosphate - reduced in the cytosol. Acetoin dehydrogenase, encoded by PALJNNCD_00173 or PALJNNCD_03094. KEGG R02856; MetaNetX MNXR95421.
- Diacetyl + Nicotinamide adenine dinucleotide - reduced + H+ => S-acetoin + Nicotinamide adenine dinucleotide in the cytosol. SAOR, encoded by PALJNNCD_04366.

Genes: PALJNNCD_00173, PALJNNCD_03094, PALJNNCD_04366, PALJNNCD_02773, PALJNNCD_01212, PALJNNCD_01567, PALJNNCD_02229, PALJNNCD_02530